filtered-Reactions.tbl (DriesClose/Validation-PaRMMoSaHN): formaldehyde assimilation I (serine pathway)
Organism: an organism or community that the file does not name
6 reactions and 5 genes.

reaction | equation | compartment | EC | gene rule | PMID
rxn00459_c0: 2-phospho-D-glycerate hydro-lyase (phosphoenolpyruvate-forming) | 2-Phospho-D-glycerate ⇌ H2O + Phosphoenolpyruvate | cytosol | 4.2.1.11 | HFBJIN_03275 or HFBJIN_14035 | -
rxn01104_c0: 2,3-bisphospho-D-glycerate 2-phosphohydrolase | H2O + DPG → Phosphate + 2 H+ + 3-Phosphoglycerate | cytosol | 5.4.2.11, 3.1.3.13 | HFBJIN_09090 | -
rxn01106_c0: 2-Phospho-D-glycerate 2,3-phosphomutase | 2-Phospho-D-glycerate ⇌ 3-Phosphoglycerate | cytosol | 5.4.2.12 | HFBJIN_03265 or HFBJIN_09090 | -
rxn02936_c0: 3-Phospho-D-erythronate hydro-lyase | 3-Phospho-D-erythronate ⇌ H2O + Phosphoenol-4-deoxy-3-tetrulosonate | cytosol | 4.2.1.11 | HFBJIN_03275 or HFBJIN_14035 | -
rxn00692_c0: 5,10-Methylenetetrahydrofolate:glycine hydroxymethyltransferase | H2O + Glycine + 5-10-Methylenetetrahydrofolate ⇌ L-Serine + Tetrahydrofolate | cytosol | 2.1.2.1 | HFBJIN_09645 | -
rxn15964_c0: 5,10-methylenetetrahydromethanopterin:glycine hydroxymethyltransferase | L-Serine + H4MPT → H2O + Glycine + 5,10-Methylenetetrahydromethanopterin | cytosol | 2.1.2.1 | HFBJIN_09645 | -